One subsystem of E. coli iJR904 (bioasp/meneco-pp), a genome-scale metabolic model of an organism or community that the file does not name: 113 reactions.
The model file names no subsystems; reactions are grouped by the subsystem or pathway that their identifiers have in BiGG, VMH, KEGG or MetaCyc, so a group may be only a fragment of its pathway.

Boundary reactions, cytosol, leaves the system: 5'-deoxyribose.
Boundary reactions, extraorganism, both ways: 1,5-Diaminopentane; 2-Dehydro-3-deoxy-D-gluconate; 4-Aminobutanoate; 4-Hydroxyphenylacetaldehyde; Acetate; Acetoacetate; Acetaldehyde; N-Acetyl-D-galactosamine; N-Acetyl-D-glucosamine; Adenine; Adenosine; Adenosylcobalamin; D-Alanyl-D-alanine; Biotin; Butanesulfonate; Cobinamide; Cob(I)alamin; Cys Gly C5H10N2O3S; Choline C5H14NO; N,N'-diacetylchitobiose; Chloride; CMP C9H12N3O8P; CO2; Co2+; L-Carnitine; Copper; Cytidine; Deoxycytidine; Deoxyguanosine; Deoxyinosine; Dimethyl sulfide; Dopamine; DTMP C10H13N2O8P; Deoxyuridine; Ethanolamine; Ethanesulfonate; Formaldehyde; Fe2+; Iron (Fe3+); Ferrichrome; D-Fructose; Fumarate; D-Glucose 6-phosphate; D-Galactose; Galactitol; D-Glucosamine; Gamma-butyrobetaine; D-Glucarate; D-Glucuronate; Glycine; Glycine betaine; Glycerol; Glycolate C2H3O3; Guanosine; Oxidized glutathione; Reduced glutathione; GTP C10H12N5O14P3; H+; Hydrogen; Hydrogen sulfide; Hexadecanoate (n-C16:0); Hypoxanthine; Myo-Inositol; Inosine; Isethionic acid; Lactose C12H22O11; Maltose C12H22O11; Maltohexaose; Maltotriose C18H32O16; D-Mannose; D-Mannose 6-phosphate; Melibiose C12H22O11; Methanol; Magnesium; D-Mannitol; Molybdate; Methanesulfonate; Nitrous oxide; Nickel; NMN C11H14N2O8P; Nitric oxide; Nitrite; Nitrate; O2; Octadecanoate (n-C18:0); Ornithine; Phenethylamine; Protoheme C34H30FeN4O4; Phosphate; Propanal; Phenylpropanoate; Putrescine; Pyridoxamine; Pyridoxal; Pyruvate; L-Rhamnose; Selenate; Sulfite; Spermidine; Succinate; Sucrose C12H22O11; Sulfoacetate; Thiamin; Thymine C5H6N2O2; Thymidine C10H14N2O5; Trimethylamine; Tetradecanoate (n-C14:0); Tyramine; Uracil; Urea CH4N2O; Uridine; Zinc.

Subsystem: Exchange/demand reaction